Fructose and mannose metabolism in Pseudomonas mendocina DLHK
Subsystem of AGORA2 Pseudomonas mendocina DLHK, a genome-scale metabolic model of Pseudomonas mendocina DLHK, version 2.01. It holds 9 reactions and 9 genes.
Reactions are grouped by the subsystem they have in other AGORA2 strains.

- D-Fructose 1-phosphate <-> Dihydroxyacetone phosphate + D-Glyceraldehyde in the cytoplasm. D-Fructose 1-Phosphate D-Glyceraldehyde-3-Phosphate-Lyase (EC 4.1.2.13), encoded by A471_RS19015.
- GDP + H+ + D-Mannose 1-phosphate -> GDP-alpha-D-mannose(2-) + phosphate in the cytoplasm. Mannose-1-Phosphate Guanylyltransferase (GDP) (EC 2.7.7.22), encoded by A471_RS08955 or A471_RS21400.
- GDP-alpha-D-mannose(2-) + H2O + 2 NAD+ <-> GDP-D-mannuronate + 3 H+ + 2 NADH in the cytoplasm. GDP-D-mannose:NAD+ 6-oxidoreductase (EC 1.1.1.132), encoded by A471_RS09010.
- D-Mannitol + NAD+ <-> D-Fructose + H+ + NADH in the cytoplasm. D-mannitol dehydrogenase (EC 1.1.1.67, 1.1.1.11), encoded by A471_RS03705.
- ATP + D-Fructose -> ADP + D-Fructose 6-phosphate + H+ in the cytoplasm. Hexokinase (D-Fructose:ATP) (EC 2.7.1.1, 2.7.1.4), encoded by A471_RS03715.
- D-Fructose 6-phosphate + phosphate -> Acetyl phosphate + D-Erythrose 4-phosphate + H2O in the cytoplasm. D-Fructose-6-phosphate D-erythrose-4-phosphate-lyase (EC 4.1.2.22), encoded by A471_RS05080.
- D-Mannose 6-phosphate <-> D-Fructose 6-phosphate in the cytoplasm. Mannose-6-Phosphate Isomerase (EC 5.3.1.8), encoded by A471_RS08955 or A471_RS21400.
- NAD+ + D-Sorbitol 6-phosphate <-> D-Fructose 6-phosphate + H+ + NADH in the cytoplasm. sorbitol-6-phosphate dehydrogenase (EC 1.1.1.140), encoded by A471_RS03135.
- D-Mannose 1-phosphate <-> D-Mannose 6-phosphate in the cytoplasm. Phosphomannomutase (EC 5.4.2.8), encoded by A471_RS07395.

Genes: A471_RS09010, A471_RS05080, A471_RS19015, A471_RS03715, A471_RS08955, A471_RS21400, A471_RS03705, A471_RS07395, A471_RS03135